# Cardiolipin Biosynthesis CL(18:1(9Z)/18:2(9Z,12Z)/22:5(4Z,7Z,10Z,13Z,16Z)/18:1(9Z)) (SMP0071013, PW072029)

Organism: Mus musculus
Category: Metabolic

## Summary
Cardiolipin (CL) is an important component of the inner mitochondrial membrane where it constitutes about 20% of the total lipid composition. It is essential for the optimal function of numerous enzymes that are involved in mitochondrial energy metabolism (Wikipedia). Cardiolipin biosynthesis occurs mainly in the mitochondria, but there also exists an alternative synthesis route for CDP-diacylglycerol that takes place in the endoplasmic reticulum. This second route may supplement this pathway. All membrane-localized enzymes are coloured dark green in the image. First, dihydroxyacetone phosphate (or glycerone phosphate) from glycolysis is used by the cytosolic enzyme glycerol-3-phosphate dehydrogenase [NAD(+)] to synthesize sn-glycerol 3-phosphate. Second, the mitochondrial outer membrane enzyme glycerol-3-phosphate acyltransferase esterifies an acyl-group to the sn-1 position of sn-glycerol 3-phosphate to form 1-acyl-sn-glycerol 3-phosphate (lysophosphatidic acid or LPA). Third, the enzyme 1-acyl-sn-glycerol-3-phosphate acyltransferase converts LPA into phosphatidic acid (PA or 1,2-diacyl-sn-glycerol 3-phosphate) by esterifying an acyl-group to the sn-2 position of the glycerol backbone. PA is then transferred to the inner mitochondrial membrane to continue cardiolipin synthesis. Fourth, magnesium-dependent phosphatidate cytidylyltransferase catalyzes the conversion of PA into CDP-diacylglycerol. Fifth, CDP-diacylglycerol--glycerol-3-phosphate 3-phosphatidyltransferase synthesizes phosphatidylglycerophosphate (PGP). Sixth, phosphatidylglycerophosphatase and protein-tyrosine phosphatase dephosphorylates PGP to form phosphatidylglycerol (PG). Last, cardiolipin synthase catalyzes the synthesis of cardiolipin by transferring a phosphatidyl group from a second CDP-diacylglycerol to PG. It requires a divalent metal cation cofactor.

## Reactions
1. NADH + Dihydroxyacetone phosphate + Hydrogen Ion => NAD + Glycerol 3-phosphate; catalysed by Glycerol-3-phosphate dehydrogenase [NAD(+)], cytoplasmic (Gpd1)
2. Oleoyl-CoA + Glycerol 3-phosphate => Coenzyme A + LPA(18:1(9Z)/0:0); catalysed by Glycerol-3-phosphate acyltransferase 1, mitochondrial (Gpam)
3. Linoleoyl-CoA + LPA(18:1(9Z)/0:0) => Coenzyme A + PA(18:1(9Z)/18:2(9Z,12Z)); catalysed by 1-acyl-sn-glycerol-3-phosphate acyltransferase epsilon (Agpat5)
4. Transport: PA(18:1(9Z)/18:2(9Z,12Z)) [Mitochondrial Outer Membrane] => PA(18:1(9Z)/18:2(9Z,12Z)) [Mitochondrial Inner Membrane]
5. Cytidine triphosphate + PA(18:1(9Z)/18:2(9Z,12Z)) => CDP-DG(18:1(9Z)/18:2(9Z,12Z)) + Pyrophosphate; catalysed by Phosphatidate cytidylyltransferase 2 (Cds2); EC 2.7.7.41
6. CDP-DG(18:1(9Z)/18:2(9Z,12Z)) + Glycerol 3-phosphate => Cytidine monophosphate + PGP(18:1(9Z)/18:2(9Z,12Z)); catalysed by CDP-diacylglycerol--glycerol-3-phosphate 3-phosphatidyltransferase, mitochondrial (Pgs1); EC 2.7.8.5
7. Water + PGP(18:1(9Z)/18:2(9Z,12Z)) => PG(18:1(9Z)/18:2(9Z,12Z)) + Phosphate; catalysed by Phosphatidylglycerophosphatase and protein-tyrosine phosphatase 1 (Ptpmt1)
8. PG(18:1(9Z)/18:2(9Z,12Z)) + CDP-DG(22:5(4Z,7Z,10Z,13Z,16Z)/18:1(9Z)) => Cytidine monophosphate + CL(18:1(9Z)/18:2(9Z,12Z)/22:5(4Z,7Z,10Z,13Z,16Z)/18:1(9Z)); catalysed by Cardiolipin synthase (CMP-forming) (Crls1)

## Linked pathways
Glycolysis via Dihydroxyacetone phosphate

## Proteins
Glycerol-3-phosphate acyltransferase 1, mitochondrial (Gpam, Q61586); Phosphatidylglycerophosphatase and protein-tyrosine phosphatase 1 (Ptpmt1, Q66GT5); CDP-diacylglycerol--glycerol-3-phosphate 3-phosphatidyltransferase, mitochondrial (Pgs1, Q8BHF7); Phosphatidate cytidylyltransferase 2 (Cds2, Q99L43); 1-acyl-sn-glycerol-3-phosphate acyltransferase epsilon (Agpat5, Q9D1E8); Cardiolipin synthase (CMP-forming) (Crls1, Q80ZM8); Glycerol-3-phosphate dehydrogenase [NAD(+)], cytoplasmic (Gpd1, P13707)

## Metabolites
CDP-DG(18:1(9Z)/18:2(9Z,12Z)); CDP-DG(22:5(4Z,7Z,10Z,13Z,16Z)/18:1(9Z)); CL(18:1(9Z)/18:2(9Z,12Z)/22:5(4Z,7Z,10Z,13Z,16Z)/18:1(9Z)); Coenzyme A; Cytidine monophosphate; Cytidine triphosphate; Dihydroxyacetone phosphate; Glycerol 3-phosphate; Hydrogen Ion; LPA(18:1(9Z)/0:0); Linoleoyl-CoA; NAD; NADH; Oleoyl-CoA; PA(18:1(9Z)/18:2(9Z,12Z)); PG(18:1(9Z)/18:2(9Z,12Z)); PGP(18:1(9Z)/18:2(9Z,12Z)); Phosphate; Pyrophosphate; Water